One subsystem of modelPP_Glucoseoxidase (edkerk/pcSecYeastSpecies), a genome-scale metabolic model of Komagataella phaffii GS115: 6212 reactions and 186 genes (part 28 of 31).
The model file names no subsystems; reactions are grouped by the subsystem or pathway that their identifiers have in BiGG, VMH, KEGG or MetaCyc, so a group may be only a fragment of its pathway.

- 8 Ubiquitin_for_Transfer [cytoplasm] + PAS_chr2-1_0699_M9_misf_G5 [endoplasmic reticulum] -> 8 Ubiquitin [cytoplasm] + PAS_chr2-1_0699_M9_misf_G6 [cytoplasm]. PAS chr2-1 0699 M9 ERADM sec Sbh1p Sss1p Ssh1p Cdc48p Ubx2p Ufd1p Npl4p complex, no gene assigned.
- PAS_chr2-1_0699_M9_misf_G6 [cytoplasm] -> 8 N-Acetyl-D-glucosamine 1-phosphate [cytoplasm] + 28 D-Mannose [endoplasmic reticulum] + PAS_chr2-1_0699_misfolding [cytoplasm]. PAS chr2-1 0699 M9 ERAD sec Dsk2p Rad23p Png1p Uba1p complex, no gene assigned.
- PAS_chr2-1_0699_M8_COP_coated [endoplasmic reticulum] -> PAS_chr2-1_0699_M8_COP_coated [cytoplasm]. PAS_chr2-1_0699_M8_COPII_common_ERGLA_Sec12p_Sar1p_Sec23p_Sec24p_Erv29p COPII formation, no gene assigned.
- H2O [cytoplasm] + GTP [cytoplasm] + PAS_chr2-1_0699_M8_COP_coated [cytoplasm] -> H+ [cytoplasm] + Phosphate [cytoplasm] + GDP [cytoplasm] + PAS_chr2-1_0699_M8 [Golgi]. PAS_chr2-1_0699_M8_COPII_common_ERGLA_Ypt1p_Uso1p_bug1p_Bet3p_Bet5p_Trs20p_Trs23p_Trs31p_Trs33p COPII fusion, no gene assigned.
- 2 H2O [cytoplasm] + 2 GTP [cytoplasm] + PAS_chr2-1_0699_M8_GNG_G4_mature [Golgi] -> 2 H+ [cytoplasm] + 2 Phosphate [cytoplasm] + 2 GDP [cytoplasm] + PAS_chr2-1_0699_M8_GNG_G4_mature_COPI_G1 [cytoplasm]. PAS chr2-1 0699 M8 GNG G4 mature GLER COPI formation Arf1p Gea2p Rer1p Erd2p Cop1p Sec26p Sec27p Sec21p Ret2p Sec28p Ret3p, no gene assigned.
- PAS_chr2-1_0699_M8_GNG_G4_mature_COPI_G1 [cytoplasm] -> PAS_chr2-1_0699_mature [endoplasmic reticulum]. PAS chr2-1 0699 M8 GNG G4 mature GLER COPI uncoating and fission Rer1p Ret2p Cop1p Sec27p Sec21p Bet1p, no gene assigned.
- PAS_chr2-1_0699_mature [endoplasmic reticulum] -> PAS_chr2-1_0699_folding [endoplasmic reticulum membrane]. PAS_chr2-1_0699_M8_GNG_G4_mature_GLER3_final demand, no gene assigned.
- 11 H2O [cytoplasm] + 11 ATP [cytoplasm] + PAS_chr2-1_0772_translocate_3 [cytoplasm] -> 11 H+ [cytoplasm] + 11 Phosphate [cytoplasm] + 11 ADP [cytoplasm] + PAS_chr2-1_0772 [endoplasmic reticulum]. PAS_chr2-1_0772_Post_translation_PSTA_sec_BIP_NEFS_complex, no gene assigned.
- H2O [cytoplasm] + PAS_chr2-1_0772_translocate_3 [cytoplasm] -> PAS_chr2-1_0772 [endoplasmic reticulum] + PAS_chr2-1_0772_sp [endoplasmic reticulum]. PAS_chr2-1_0772_Signal peptidase, no gene assigned.
- PAS_chr2-1_0772_sp [endoplasmic reticulum] -> PAS_chr2-1_0772_sp [cytoplasm]. PAS_chr2-1_0772_export sp to cytosol, no gene assigned.
- 8 Ubiquitin_for_Transfer [cytoplasm] + PAS_chr2-1_0772_M9_misf_G5 [endoplasmic reticulum] -> 8 Ubiquitin [cytoplasm] + PAS_chr2-1_0772_M9_misf_G6 [cytoplasm]. PAS chr2-1 0772 M9 ERADM sec Sbh1p Sss1p Ssh1p Cdc48p Ubx2p Ufd1p Npl4p complex, no gene assigned.
- PAS_chr2-1_0772_M9_misf_G6 [cytoplasm] -> 2 N-Acetyl-D-glucosamine 1-phosphate [cytoplasm] + 7 D-Mannose [endoplasmic reticulum] + PAS_chr2-1_0772_misfolding [cytoplasm]. PAS chr2-1 0772 M9 ERAD sec Dsk2p Rad23p Png1p Uba1p complex, no gene assigned.
- PAS_chr2-1_0772_M8_COP_coated [endoplasmic reticulum] -> PAS_chr2-1_0772_M8_COP_coated [cytoplasm]. PAS_chr2-1_0772_M8_COPII_common_ERGLA_Sec12p_Sar1p_Sec23p_Sec24p_Erv29p COPII formation, no gene assigned.
- H2O [cytoplasm] + GTP [cytoplasm] + PAS_chr2-1_0772_M8_COP_coated [cytoplasm] -> H+ [cytoplasm] + Phosphate [cytoplasm] + GDP [cytoplasm] + PAS_chr2-1_0772_M8 [Golgi]. PAS_chr2-1_0772_M8_COPII_common_ERGLA_Ypt1p_Uso1p_bug1p_Bet3p_Bet5p_Trs20p_Trs23p_Trs31p_Trs33p COPII fusion, no gene assigned.
- 2 H2O [cytoplasm] + 2 GTP [cytoplasm] + PAS_chr2-1_0772_M8_GNG_G4_mature [Golgi] -> 2 H+ [cytoplasm] + 2 Phosphate [cytoplasm] + 2 GDP [cytoplasm] + PAS_chr2-1_0772_M8_GNG_G4_mature_COPI_G1 [cytoplasm]. PAS chr2-1 0772 M8 GNG G4 mature GLER COPI formation Arf1p Gea2p Rer1p Erd2p Cop1p Sec26p Sec27p Sec21p Ret2p Sec28p Ret3p, no gene assigned.
- PAS_chr2-1_0772_M8_GNG_G4_mature_COPI_G1 [cytoplasm] -> PAS_chr2-1_0772_mature [endoplasmic reticulum]. PAS chr2-1 0772 M8 GNG G4 mature GLER COPI uncoating and fission Rer1p Ret2p Cop1p Sec27p Sec21p Bet1p, no gene assigned.
- PAS_chr2-1_0772_mature [endoplasmic reticulum] -> PAS_chr2-1_0772_folding [endoplasmic reticulum membrane]. PAS_chr2-1_0772_M8_GNG_G4_mature_GLER3_final demand, no gene assigned.
- PAS_chr4_0103_folding [endoplasmic reticulum membrane] + PAS_chr2-1_0772_folding [endoplasmic reticulum membrane] -> sec_MPOLI_complex [Golgi membrane]. sec_MPOLI_complex_formation, no gene assigned.
- 5 H2O [cytoplasm] + 5 ATP [cytoplasm] + PAS_chr2-2_0087_translocate_3 [cytoplasm] -> 5 H+ [cytoplasm] + 5 Phosphate [cytoplasm] + 5 ADP [cytoplasm] + PAS_chr2-2_0087 [endoplasmic reticulum]. PAS_chr2-2_0087_Post_translation_PSTA_sec_BIP_NEFS_complex, no gene assigned.
- H2O [cytoplasm] + PAS_chr2-2_0087_translocate_3 [cytoplasm] -> PAS_chr2-2_0087 [endoplasmic reticulum] + PAS_chr2-2_0087_sp [endoplasmic reticulum]. PAS_chr2-2_0087_Signal peptidase, no gene assigned.
- PAS_chr2-2_0087_sp [endoplasmic reticulum] -> PAS_chr2-2_0087_sp [cytoplasm]. PAS_chr2-2_0087_export sp to cytosol, no gene assigned.
- 8 Ubiquitin_for_Transfer [cytoplasm] + PAS_chr2-2_0087_misf_G5 [endoplasmic reticulum] -> 8 Ubiquitin [cytoplasm] + PAS_chr2-2_0087_misf_G6 [cytoplasm]. PAS_chr2-2_0087_Survaliancecplx formation of misfoled protein_Yos9p_Hrd1p_Hrd3p, no gene assigned.
- PAS_chr2-2_0087_COP_coated [endoplasmic reticulum] -> PAS_chr2-2_0087_COP_coated [cytoplasm]. PAS_chr2-2_0087_COPII_common_ERGLA_Sec12p_Sar1p_Sec23p_Sec24p_Erv29p COPII formation, no gene assigned.
- H2O [cytoplasm] + GTP [cytoplasm] + PAS_chr2-2_0087_COP_coated [cytoplasm] -> H+ [cytoplasm] + Phosphate [cytoplasm] + GDP [cytoplasm] + PAS_chr2-2_0087 [Golgi]. PAS_chr2-2_0087_COPII_common_ERGLA_Ypt1p_Uso1p_Bet3p_Bet5p_Trs20p_Trs23p_Trs31p_Trs33p COPII fusion, no gene assigned.
- 9 H2O [cytoplasm] + 9 ATP [cytoplasm] + PAS_chr2-2_0114_translocate_3 [cytoplasm] -> 9 H+ [cytoplasm] + 9 Phosphate [cytoplasm] + 9 ADP [cytoplasm] + PAS_chr2-2_0114 [endoplasmic reticulum]. PAS_chr2-2_0114_Post_translation_PSTA_sec_BIP_NEFS_complex, no gene assigned.
- H2O [cytoplasm] + PAS_chr2-2_0114_translocate_3 [cytoplasm] -> PAS_chr2-2_0114 [endoplasmic reticulum] + PAS_chr2-2_0114_sp [endoplasmic reticulum]. PAS_chr2-2_0114_Signal peptidase, no gene assigned.
- PAS_chr2-2_0114_sp [endoplasmic reticulum] -> PAS_chr2-2_0114_sp [cytoplasm]. PAS_chr2-2_0114_export sp to cytosol, no gene assigned.
- 8 Ubiquitin_for_Transfer [cytoplasm] + PAS_chr2-2_0114_misf_G5 [endoplasmic reticulum] -> 8 Ubiquitin [cytoplasm] + PAS_chr2-2_0114_misf_G6 [cytoplasm]. PAS_chr2-2_0114_ERADM_sec_Sbh1p_Sss1p_Ssh1p_Cdc48p_Ubx2p_Ufd1p_Npl4p_complex, no gene assigned.
- PAS_chr2-2_0114_COP_coated [endoplasmic reticulum] -> PAS_chr2-2_0114_COP_coated [cytoplasm]. PAS_chr2-2_0114_COPII_common_ERGLA_Sec12p_Sar1p_Sec23p_Sec24p_Erv29p COPII formation, no gene assigned.
- H2O [cytoplasm] + GTP [cytoplasm] + PAS_chr2-2_0114_COP_coated [cytoplasm] -> H+ [cytoplasm] + Phosphate [cytoplasm] + GDP [cytoplasm] + PAS_chr2-2_0114 [Golgi]. PAS_chr2-2_0114_COPII_common_ERGLA_Ypt1p_Uso1p_bug1p_Bet3p_Bet5p_Trs20p_Trs23p_Trs31p_Trs33p COPII fusion, no gene assigned.
- 2 H2O [cytoplasm] + 2 GTP [cytoplasm] + PAS_chr2-2_0114_mature [Golgi] -> 2 H+ [cytoplasm] + 2 Phosphate [cytoplasm] + 2 GDP [cytoplasm] + PAS_chr2-2_0114_mature_COPI_G1 [cytoplasm]. PAS chr2-2 0114 mature GLER COPI formation Arf1p Gea2p Rer1p Erd2p Cop1p Sec26p Sec27p Sec21p Ret2p Sec28p Ret3p, no gene assigned.
- PAS_chr2-2_0114_mature_COPI_G1 [cytoplasm] -> PAS_chr2-2_0114_mature [endoplasmic reticulum]. PAS chr2-2 0114 mature GLER COPI uncoating and fission Rer1p Ret2p Cop1p Sec27p Sec21p Bet1p, no gene assigned.
- PAS_chr2-2_0114_mature [endoplasmic reticulum] -> PAS_chr2-2_0114_folding [endoplasmic reticulum membrane]. PAS_chr2-2_0114_mature_GLER3_final demand, no gene assigned.
- 4 H2O [cytoplasm] + 4 ATP [cytoplasm] + PAS_chr2-2_0180_translocate_3 [cytoplasm] -> 4 H+ [cytoplasm] + 4 Phosphate [cytoplasm] + 4 ADP [cytoplasm] + PAS_chr2-2_0180 [endoplasmic reticulum]. PAS_chr2-2_0180_Post_translation_PSTA_sec_BIP_NEFS_complex, no gene assigned.
- H2O [cytoplasm] + PAS_chr2-2_0180_translocate_3 [cytoplasm] -> PAS_chr2-2_0180 [endoplasmic reticulum] + PAS_chr2-2_0180_sp [endoplasmic reticulum]. PAS_chr2-2_0180_Signal peptidase, no gene assigned.
- PAS_chr2-2_0180_sp [endoplasmic reticulum] -> PAS_chr2-2_0180_sp [cytoplasm]. PAS_chr2-2_0180_export sp to cytosol, no gene assigned.
- 8 Ubiquitin_for_Transfer [cytoplasm] + PAS_chr2-2_0180_M9_misf_G5 [endoplasmic reticulum] -> 8 Ubiquitin [cytoplasm] + PAS_chr2-2_0180_M9_misf_G6 [cytoplasm]. PAS_chr2-2_0180_M9_Survaliancecplx formation of misfoled protein_Yos9p_Hrd1p_Hrd3p, no gene assigned.
- PAS_chr2-2_0180_M9_misf_G6 [cytoplasm] -> 2 N-Acetyl-D-glucosamine 1-phosphate [cytoplasm] + 7 D-Mannose [endoplasmic reticulum] + PAS_chr2-2_0180_misfolding [cytoplasm]. PAS chr2-2 0180 M9 ERAD sec Dsk2p Rad23p Png1p Uba1p complex, no gene assigned.
- PAS_chr2-2_0180_M8_COP_coated [endoplasmic reticulum] -> PAS_chr2-2_0180_M8_COP_coated [cytoplasm]. PAS_chr2-2_0180_M8_COPII_common_ERGLA_Sec12p_Sar1p_Sec23p_Sec24p_Erv29p COPII formation, no gene assigned.
- H2O [cytoplasm] + GTP [cytoplasm] + PAS_chr2-2_0180_M8_COP_coated [cytoplasm] -> H+ [cytoplasm] + Phosphate [cytoplasm] + GDP [cytoplasm] + PAS_chr2-2_0180_M8 [Golgi]. PAS_chr2-2_0180_M8_COPII_common_ERGLA_Ypt1p_Uso1p_Bet3p_Bet5p_Trs20p_Trs23p_Trs31p_Trs33p COPII fusion, no gene assigned.
- 2 H2O [cytoplasm] + 2 GTP [cytoplasm] + PAS_chr2-2_0180_M8_GNG_G4_mature [Golgi] -> 2 H+ [cytoplasm] + 2 Phosphate [cytoplasm] + 2 GDP [cytoplasm] + PAS_chr2-2_0180_M8_GNG_G4_mature_COPI_G1 [cytoplasm]. PAS chr2-2 0180 M8 GNG G4 mature GLER COPI formation Arf1p Gea2p Rer1p Erd2p Cop1p Sec26p Sec27p Sec21p Ret2p Sec28p Ret3p, no gene assigned.
- PAS_chr2-2_0180_M8_GNG_G4_mature_COPI_G1 [cytoplasm] -> PAS_chr2-2_0180_mature [endoplasmic reticulum]. PAS chr2-2 0180 M8 GNG G4 mature GLER COPI uncoating and fission Rer1p Ret2p Cop1p Sec27p Sec21p Bet1p, no gene assigned.
- 9 H2O [cytoplasm] + 9 ATP [cytoplasm] + PAS_chr2-2_0185_translocate_3 [cytoplasm] -> 9 H+ [cytoplasm] + 9 Phosphate [cytoplasm] + 9 ADP [cytoplasm] + PAS_chr2-2_0185 [endoplasmic reticulum]. PAS_chr2-2_0185_Post_translation_PSTA_sec_BIP_NEFS_complex, no gene assigned.
- H2O [cytoplasm] + PAS_chr2-2_0185_translocate_3 [cytoplasm] -> PAS_chr2-2_0185 [endoplasmic reticulum] + PAS_chr2-2_0185_sp [endoplasmic reticulum]. PAS_chr2-2_0185_Signal peptidase, no gene assigned.
- PAS_chr2-2_0185_sp [endoplasmic reticulum] -> PAS_chr2-2_0185_sp [cytoplasm]. PAS_chr2-2_0185_export sp to cytosol, no gene assigned.
- 8 Ubiquitin_for_Transfer [cytoplasm] + PAS_chr2-2_0185_misf_G5 [endoplasmic reticulum] -> 8 Ubiquitin [cytoplasm] + PAS_chr2-2_0185_misf_G6 [cytoplasm]. PAS_chr2-2_0185_ERADM_sec_Sbh1p_Sss1p_Ssh1p_Cdc48p_Ubx2p_Ufd1p_Npl4p_complex, no gene assigned.
- PAS_chr2-2_0185_COP_coated [endoplasmic reticulum] -> PAS_chr2-2_0185_COP_coated [cytoplasm]. PAS_chr2-2_0185_COPII_common_ERGLA_Sec12p_Sar1p_Sec23p_Sec24p_Erv29p COPII formation, no gene assigned.
- H2O [cytoplasm] + GTP [cytoplasm] + PAS_chr2-2_0185_COP_coated [cytoplasm] -> H+ [cytoplasm] + Phosphate [cytoplasm] + GDP [cytoplasm] + PAS_chr2-2_0185 [Golgi]. PAS_chr2-2_0185_COPII_common_ERGLA_Ypt1p_Uso1p_bug1p_Bet3p_Bet5p_Trs20p_Trs23p_Trs31p_Trs33p COPII fusion, no gene assigned.
- 2 H2O [cytoplasm] + 2 GTP [cytoplasm] + PAS_chr2-2_0185_mature [Golgi] -> 2 H+ [cytoplasm] + 2 Phosphate [cytoplasm] + 2 GDP [cytoplasm] + PAS_chr2-2_0185_mature_COPI_G1 [cytoplasm]. PAS chr2-2 0185 mature GLER COPI formation Arf1p Gea2p Rer1p Erd2p Cop1p Sec26p Sec27p Sec21p Ret2p Sec28p Ret3p, no gene assigned.
- PAS_chr2-2_0185_mature_COPI_G1 [cytoplasm] -> PAS_chr2-2_0185_mature [endoplasmic reticulum]. PAS chr2-2 0185 mature GLER COPI uncoating and fission Rer1p Ret2p Cop1p Sec27p Sec21p Bet1p, no gene assigned.
- PAS_chr2-2_0185_mature [endoplasmic reticulum] -> PAS_chr2-2_0185_folding [endoplasmic reticulum membrane]. PAS_chr2-2_0185_mature_GLER3_final demand, no gene assigned.
- 2 H2O [cytoplasm] + 2 ATP [cytoplasm] + PAS_chr2-2_0210_translocate_3 [cytoplasm] -> 2 H+ [cytoplasm] + 2 Phosphate [cytoplasm] + 2 ADP [cytoplasm] + PAS_chr2-2_0210 [endoplasmic reticulum]. PAS_chr2-2_0210_Post_translation_PSTA_sec_BIP_NEFS_complex, no gene assigned.
- H2O [cytoplasm] + PAS_chr2-2_0210_translocate_3 [cytoplasm] -> PAS_chr2-2_0210 [endoplasmic reticulum] + PAS_chr2-2_0210_sp [endoplasmic reticulum]. PAS_chr2-2_0210_Signal peptidase, no gene assigned.
- PAS_chr2-2_0210_sp [endoplasmic reticulum] -> PAS_chr2-2_0210_sp [cytoplasm]. PAS_chr2-2_0210_export sp to cytosol, no gene assigned.
- 8 Ubiquitin_for_Transfer [cytoplasm] + PAS_chr2-2_0210_misf_G5 [endoplasmic reticulum] -> 8 Ubiquitin [cytoplasm] + PAS_chr2-2_0210_misf_G6 [cytoplasm]. PAS_chr2-2_0210_ERADM_sec_Sbh1p_Sss1p_Ssh1p_Cdc48p_Ubx2p_Ufd1p_Npl4p_complex, no gene assigned.
- PAS_chr2-2_0210_COP_coated [endoplasmic reticulum] -> PAS_chr2-2_0210_COP_coated [cytoplasm]. PAS_chr2-2_0210_COPII_common_ERGLA_Sec12p_Sar1p_Sec23p_Sec24p_Erv29p COPII formation, no gene assigned.
- H2O [cytoplasm] + GTP [cytoplasm] + PAS_chr2-2_0210_COP_coated [cytoplasm] -> H+ [cytoplasm] + Phosphate [cytoplasm] + GDP [cytoplasm] + PAS_chr2-2_0210 [Golgi]. PAS_chr2-2_0210_COPII_common_ERGLA_Ypt1p_Uso1p_bug1p_Bet3p_Bet5p_Trs20p_Trs23p_Trs31p_Trs33p COPII fusion, no gene assigned.
- 2 H2O [cytoplasm] + 2 GTP [cytoplasm] + PAS_chr2-2_0210_mature [Golgi] -> 2 H+ [cytoplasm] + 2 Phosphate [cytoplasm] + 2 GDP [cytoplasm] + PAS_chr2-2_0210_mature_COPI_G1 [cytoplasm]. PAS chr2-2 0210 mature GLER COPI formation Arf1p Gea2p Rer1p Erd2p Cop1p Sec26p Sec27p Sec21p Ret2p Sec28p Ret3p, no gene assigned.
- PAS_chr2-2_0210_mature_COPI_G1 [cytoplasm] -> PAS_chr2-2_0210_mature [endoplasmic reticulum]. PAS chr2-2 0210 mature GLER COPI uncoating and fission Rer1p Ret2p Cop1p Sec27p Sec21p Bet1p, no gene assigned.
- PAS_chr2-2_0210_mature [endoplasmic reticulum] -> PAS_chr2-2_0210_folding [endoplasmic reticulum membrane]. PAS_chr2-2_0210_mature_GLER3_final demand, no gene assigned.
- 4 H2O [cytoplasm] + 4 ATP [cytoplasm] + PAS_chr2-2_0224_translocate_3 [cytoplasm] -> 4 H+ [cytoplasm] + 4 Phosphate [cytoplasm] + 4 ADP [cytoplasm] + PAS_chr2-2_0224 [endoplasmic reticulum]. PAS_chr2-2_0224_Post_translation_PSTA_sec_BIP_NEFS_complex, no gene assigned.
- H2O [cytoplasm] + PAS_chr2-2_0224_translocate_3 [cytoplasm] -> PAS_chr2-2_0224 [endoplasmic reticulum] + PAS_chr2-2_0224_sp [endoplasmic reticulum]. PAS_chr2-2_0224_Signal peptidase, no gene assigned.
- PAS_chr2-2_0224_sp [endoplasmic reticulum] -> PAS_chr2-2_0224_sp [cytoplasm]. PAS_chr2-2_0224_export sp to cytosol, no gene assigned.
- 8 Ubiquitin_for_Transfer [cytoplasm] + PAS_chr2-2_0224_OG_M1_misf_G5 [endoplasmic reticulum] -> 8 Ubiquitin [cytoplasm] + PAS_chr2-2_0224_OG_M1_misf_G6 [cytoplasm]. PAS_chr2-2_0224_OG_M1_Survaliancecplx formation of misfoled protein_Yos9p_Hrd1p_Hrd3p, no gene assigned.
- PAS_chr2-2_0224_OG_M1_misf_G6 [cytoplasm] -> D-Mannose [endoplasmic reticulum] + PAS_chr2-2_0224_misfolding [cytoplasm]. PAS chr2-2 0224 OG M1 ERAD sec Dsk2p Rad23p Png1p Uba1p complex, no gene assigned.
- PAS_chr2-2_0224_OG_M1_COP_coated [endoplasmic reticulum] -> PAS_chr2-2_0224_OG_M1_COP_coated [cytoplasm]. PAS_chr2-2_0224_OG_M1_COPII_common_ERGLA_Sec12p_Sar1p_Sec23p_Sec24p_Erv29p COPII formation, no gene assigned.
- H2O [cytoplasm] + GTP [cytoplasm] + PAS_chr2-2_0224_OG_M1_COP_coated [cytoplasm] -> H+ [cytoplasm] + Phosphate [cytoplasm] + GDP [cytoplasm] + PAS_chr2-2_0224_OG_M1 [Golgi]. PAS_chr2-2_0224_OG_M1_COPII_common_ERGLA_Ypt1p_Uso1p_Bet3p_Bet5p_Trs20p_Trs23p_Trs31p_Trs33p COPII fusion, no gene assigned.
- 2 H2O [cytoplasm] + 2 GTP [cytoplasm] + PAS_chr2-2_0224_OG_M1_GOG_G1_mature [Golgi] -> 2 H+ [cytoplasm] + 2 Phosphate [cytoplasm] + 2 GDP [cytoplasm] + PAS_chr2-2_0224_OG_M1_GOG_G1_mature_COPI_G1 [cytoplasm]. PAS chr2-2 0224 OG M1 GOG G1 mature GLER COPI formation Arf1p Gea2p Rer1p Erd2p Cop1p Sec26p Sec27p Sec21p Ret2p Sec28p Ret3p, no gene assigned.
- PAS_chr2-2_0224_OG_M1_GOG_G1_mature_COPI_G1 [cytoplasm] -> PAS_chr2-2_0224_mature [endoplasmic reticulum]. PAS chr2-2 0224 OG M1 GOG G1 mature GLER COPI uncoating and fission Rer1p Ret2p Cop1p Sec27p Sec21p Bet1p, no gene assigned.
- PAS_chr2-2_0350_translocate_2 [cytoplasm] -> PAS_chr2-2_0350 [endoplasmic reticulum]. PAS_chr2-2_0350_Post_translation_PSTB_sec_Get1_Get2_complex, no gene assigned.
- 8 Ubiquitin_for_Transfer [cytoplasm] + PAS_chr2-2_0350_GPI_G6_OG_M1_misf_G5 [endoplasmic reticulum] -> 8 Ubiquitin [cytoplasm] + PAS_chr2-2_0350_GPI_G6_OG_M1_misf_G6 [cytoplasm]. PAS_chr2-2_0350_GPI_G6_OG_M1_Survaliancecplx formation of misfoled protein_Yos9p_Hrd1p_Hrd3p, no gene assigned.
- PAS_chr2-2_0350_GPI_G6_OG_M1_misf_G6 [cytoplasm] -> D-Mannose [endoplasmic reticulum] + PAS_chr2-2_0350_misfolding [cytoplasm]. PAS chr2-2 0350 GPI G6 OG M1 ERAD sec Dsk2p Rad23p Png1p Uba1p complex, no gene assigned.
- PAS_chr2-2_0350_GPI_G6_OG_M1_GPI_G1_COP [endoplasmic reticulum] -> PAS_chr2-2_0350_GPI_G6_OG_M1_GPI_G2_COP [cytoplasm]. PAS_chr2-2_0350_GPI_G6_OG_M1_COPII_GPI_ERGLB_Sec13p_Sec31p_Sec16p_Sed4p_Sec5p_Sec17p COPII formation, no gene assigned.
- H2O [cytoplasm] + GTP [cytoplasm] + PAS_chr2-2_0350_GPI_G6_OG_M1_GPI_G2_COP [cytoplasm] -> H+ [cytoplasm] + Phosphate [cytoplasm] + GDP [cytoplasm] + PAS_chr2-2_0350_GPI_G6_OG_M1 [Golgi]. PAS_chr2-2_0350_GPI_G6_OG_M1_COPII_GPI_ERGLB_Ypt1p_Uso1p_Bet3p_Bet5p_Trs20p_Trs23p_Trs31p_Trs33p_complex COPII fusion, no gene assigned.
- 4 H2O [cytoplasm] + 4 GTP [cytoplasm] + PAS_chr2-2_0350_GPI_G6_OG_M1_GOG_G1_mature [Golgi] -> 4 H+ [cytoplasm] + 4 Phosphate [cytoplasm] + 4 GDP [cytoplasm] + PAS_chr2-2_0350_folding [vacuolar membrane]. PAS_chr2-2_0350_GPI_G6_OG_M1_GOG_G1_mature_Direct vacuol transit pathway_Apl6p_Aps3p_Apm3p_Apl5p_Vam3p_Clc1p_Chc1p_Arf1p_Swa2p_Vps1p, no gene assigned.
- H2O [cytoplasm] + PAS_chr2-2_0427_translocate_3 [cytoplasm] -> PAS_chr2-2_0427 [endoplasmic reticulum] + PAS_chr2-2_0427_sp [endoplasmic reticulum]. PAS_chr2-2_0427 Signal peptidase, no gene assigned.
- PAS_chr2-2_0427_sp [endoplasmic reticulum] -> PAS_chr2-2_0427_sp [cytoplasm]. PAS_chr2-2_0427_export sp to cytosol, no gene assigned.
- 8 Ubiquitin_for_Transfer [cytoplasm] + PAS_chr2-2_0427_misf_G5 [endoplasmic reticulum] -> 8 Ubiquitin [cytoplasm] + PAS_chr2-2_0427_misf_G6 [cytoplasm]. PAS_chr2-2_0427_ERADM_sec_Sbh1p_Sss1p_Ssh1p_Cdc48p_Ubx2p_Ufd1p_Npl4p_complex, no gene assigned.
- PAS_chr2-2_0427_COP_coated [endoplasmic reticulum] -> PAS_chr2-2_0427_COP_coated [cytoplasm]. PAS_chr2-2_0427_COPII_common_ERGLA_Sec12p_Sar1p_Sec23p_Sec24p_Erv29p COPII formation, no gene assigned.
- H2O [cytoplasm] + GTP [cytoplasm] + PAS_chr2-2_0427_COP_coated [cytoplasm] -> H+ [cytoplasm] + Phosphate [cytoplasm] + GDP [cytoplasm] + PAS_chr2-2_0427 [Golgi]. PAS_chr2-2_0427_COPII_common_ERGLA_Ypt1p_Uso1p_bug1p_Bet3p_Bet5p_Trs20p_Trs23p_Trs31p_Trs33p COPII fusion, no gene assigned.
- 2 H2O [cytoplasm] + 2 GTP [cytoplasm] + PAS_chr2-2_0427_mature [Golgi] -> 2 H+ [cytoplasm] + 2 Phosphate [cytoplasm] + 2 GDP [cytoplasm] + PAS_chr2-2_0427_mature_COPI_G1 [cytoplasm]. PAS chr2-2 0427 mature GLER COPI formation Arf1p Gea2p Rer1p Erd2p Cop1p Sec26p Sec27p Sec21p Ret2p Sec28p Ret3p, no gene assigned.
- PAS_chr2-2_0427_mature_COPI_G1 [cytoplasm] -> PAS_chr2-2_0427_mature [endoplasmic reticulum]. PAS chr2-2 0427 mature GLER COPI uncoating and fission Rer1p Ret2p Cop1p Sec27p Sec21p Bet1p, no gene assigned.
- PAS_chr2-2_0427_mature [endoplasmic reticulum] -> PAS_chr2-2_0427_folding [endoplasmic reticulum membrane]. PAS_chr2-2_0427_mature_GLER3_final demand, no gene assigned.
- PAS_chr2-2_0445_peptide [cytoplasm] -> PAS_chr2-2_0445_peptide [nucleus]. Importing PAS_chr2-2_0445 into n, no gene assigned.
- PAS_chr2-2_0445_subunit [nucleus] -> PAS_chr2-2_0445_subunit [cytoplasm]. export PAS_chr2-2_0445 subunit from n, no gene assigned.
- PAS_chr2-2_0445_subunit [nucleus] -> PAS_chr2-2_0445_subunit [cytoplasm]. export PAS_chr2-2_0445 subunit from n, no gene assigned.
- 6 H2O [cytoplasm] + 6 ATP [cytoplasm] + PAS_chr2-2_0453_translocate_3 [cytoplasm] -> 6 H+ [cytoplasm] + 6 Phosphate [cytoplasm] + 6 ADP [cytoplasm] + PAS_chr2-2_0453 [endoplasmic reticulum]. PAS_chr2-2_0453_Post_translation_PSTA_sec_BIP_NEFS_complex, no gene assigned.
- H2O [cytoplasm] + PAS_chr2-2_0453_translocate_3 [cytoplasm] -> PAS_chr2-2_0453 [endoplasmic reticulum] + PAS_chr2-2_0453_sp [endoplasmic reticulum]. PAS_chr2-2_0453_Signal peptidase, no gene assigned.
- PAS_chr2-2_0453_sp [endoplasmic reticulum] -> PAS_chr2-2_0453_sp [cytoplasm]. PAS_chr2-2_0453_export sp to cytosol, no gene assigned.
- 8 Ubiquitin_for_Transfer [cytoplasm] + PAS_chr2-2_0453_misf_G5 [endoplasmic reticulum] -> 8 Ubiquitin [cytoplasm] + PAS_chr2-2_0453_misf_G6 [cytoplasm]. PAS_chr2-2_0453_Survaliancecplx formation of misfoled protein_Yos9p_Hrd1p_Hrd3p, no gene assigned.
- PAS_chr2-2_0453_COP_coated [endoplasmic reticulum] -> PAS_chr2-2_0453_COP_coated [cytoplasm]. PAS_chr2-2_0453_COPII_common_ERGLA_Sec12p_Sar1p_Sec23p_Sec24p_Erv29p COPII formation, no gene assigned.
- H2O [cytoplasm] + GTP [cytoplasm] + PAS_chr2-2_0453_COP_coated [cytoplasm] -> H+ [cytoplasm] + Phosphate [cytoplasm] + GDP [cytoplasm] + PAS_chr2-2_0453 [Golgi]. PAS_chr2-2_0453_COPII_common_ERGLA_Ypt1p_Uso1p_bug1p_Bet3p_Bet5p_Trs20p_Trs23p_Trs31p_Trs33p COPII fusion, no gene assigned.
- PAS_chr2-2_0453_mature [Golgi] -> PAS_chr2-2_0453_folding [Golgi membrane]. PAS chr2-2 0453 mature transportFromGolgiToOthercompartment, no gene assigned.
- 15 H2O [cytoplasm] + 15 ATP [cytoplasm] + PAS_chr2-2_0475_translocate_3 [cytoplasm] -> 15 H+ [cytoplasm] + 15 Phosphate [cytoplasm] + 15 ADP [cytoplasm] + PAS_chr2-2_0475 [endoplasmic reticulum]. PAS_chr2-2_0475_Post_translation_PSTA_sec_BIP_NEFS_complex, no gene assigned.
- H2O [cytoplasm] + PAS_chr2-2_0475_translocate_3 [cytoplasm] -> PAS_chr2-2_0475 [endoplasmic reticulum] + PAS_chr2-2_0475_sp [endoplasmic reticulum]. PAS_chr2-2_0475_Signal peptidase, no gene assigned.
- PAS_chr2-2_0475_sp [endoplasmic reticulum] -> PAS_chr2-2_0475_sp [cytoplasm]. PAS_chr2-2_0475_export sp to cytosol, no gene assigned.
- 8 Ubiquitin_for_Transfer [cytoplasm] + PAS_chr2-2_0475_misf_G5 [endoplasmic reticulum] -> 8 Ubiquitin [cytoplasm] + PAS_chr2-2_0475_misf_G6 [cytoplasm]. PAS_chr2-2_0475_Survaliancecplx formation of misfoled protein_Yos9p_Hrd1p_Hrd3p, no gene assigned.
- PAS_chr2-2_0475_COP_coated [endoplasmic reticulum] -> PAS_chr2-2_0475_COP_coated [cytoplasm]. PAS_chr2-2_0475_COPII_common_ERGLA_Sec12p_Sar1p_Sec23p_Sec24p_Erv29p COPII formation, no gene assigned.
- H2O [cytoplasm] + GTP [cytoplasm] + PAS_chr2-2_0475_COP_coated [cytoplasm] -> H+ [cytoplasm] + Phosphate [cytoplasm] + GDP [cytoplasm] + PAS_chr2-2_0475 [Golgi]. PAS_chr2-2_0475_COPII_common_ERGLA_Ypt1p_Uso1p_Bet3p_Bet5p_Trs20p_Trs23p_Trs31p_Trs33p COPII fusion, no gene assigned.
- 2 H2O [cytoplasm] + 2 GTP [cytoplasm] + PAS_chr2-2_0475_mature [Golgi] -> 2 H+ [cytoplasm] + 2 Phosphate [cytoplasm] + 2 GDP [cytoplasm] + PAS_chr2-2_0475_mature_COPI_G1 [cytoplasm]. PAS chr2-2 0475 mature GLER COPI formation Arf1p Gea2p Rer1p Erd2p Cop1p Sec26p Sec27p Sec21p Ret2p Sec28p Ret3p, no gene assigned.
- PAS_chr2-2_0475_mature_COPI_G1 [cytoplasm] -> PAS_chr2-2_0475_mature [endoplasmic reticulum]. PAS chr2-2 0475 mature GLER COPI uncoating and fission Rer1p Ret2p Cop1p Sec27p Sec21p Bet1p, no gene assigned.
- 8 H2O [cytoplasm] + 8 ATP [cytoplasm] + PAS_chr3_0197_translocate_3 [cytoplasm] -> 8 H+ [cytoplasm] + 8 Phosphate [cytoplasm] + 8 ADP [cytoplasm] + PAS_chr3_0197 [endoplasmic reticulum]. PAS_chr3_0197_Post_translation_PSTA_sec_BIP_NEFS_complex, no gene assigned.
- H2O [cytoplasm] + PAS_chr3_0197_translocate_3 [cytoplasm] -> PAS_chr3_0197 [endoplasmic reticulum] + PAS_chr3_0197_sp [endoplasmic reticulum]. PAS_chr3_0197_Signal peptidase, no gene assigned.
- PAS_chr3_0197_sp [endoplasmic reticulum] -> PAS_chr3_0197_sp [cytoplasm]. PAS_chr3_0197_export sp to cytosol, no gene assigned.
- 8 Ubiquitin_for_Transfer [cytoplasm] + PAS_chr3_0197_M9_misf_G5 [endoplasmic reticulum] -> 8 Ubiquitin [cytoplasm] + PAS_chr3_0197_M9_misf_G6 [cytoplasm]. PAS chr3 0197 M9 ERADM sec Sbh1p Sss1p Ssh1p Cdc48p Ubx2p Ufd1p Npl4p complex, no gene assigned.
- PAS_chr3_0197_M9_misf_G6 [cytoplasm] -> 2 N-Acetyl-D-glucosamine 1-phosphate [cytoplasm] + 7 D-Mannose [endoplasmic reticulum] + PAS_chr3_0197_misfolding [cytoplasm]. PAS chr3 0197 M9 ERAD sec Dsk2p Rad23p Png1p Uba1p complex, no gene assigned.
- PAS_chr3_0197_M8_COP_coated [endoplasmic reticulum] -> PAS_chr3_0197_M8_COP_coated [cytoplasm]. PAS_chr3_0197_M8_COPII_common_ERGLA_Sec12p_Sar1p_Sec23p_Sec24p_Erv29p COPII formation, no gene assigned.
- H2O [cytoplasm] + GTP [cytoplasm] + PAS_chr3_0197_M8_COP_coated [cytoplasm] -> H+ [cytoplasm] + Phosphate [cytoplasm] + GDP [cytoplasm] + PAS_chr3_0197_M8 [Golgi]. PAS_chr3_0197_M8_COPII_common_ERGLA_Ypt1p_Uso1p_bug1p_Bet3p_Bet5p_Trs20p_Trs23p_Trs31p_Trs33p COPII fusion, no gene assigned.
- 2 H2O [cytoplasm] + 2 GTP [cytoplasm] + PAS_chr3_0197_M8_GNG_G4_mature [Golgi] -> 2 H+ [cytoplasm] + 2 Phosphate [cytoplasm] + 2 GDP [cytoplasm] + PAS_chr3_0197_M8_GNG_G4_mature_COPI_G1 [cytoplasm]. PAS chr3 0197 M8 GNG G4 mature GLER COPI formation Arf1p Gea2p Rer1p Erd2p Cop1p Sec26p Sec27p Sec21p Ret2p Sec28p Ret3p, no gene assigned.
- PAS_chr3_0197_M8_GNG_G4_mature_COPI_G1 [cytoplasm] -> PAS_chr3_0197_mature [endoplasmic reticulum]. PAS chr3 0197 M8 GNG G4 mature GLER COPI uncoating and fission Rer1p Ret2p Cop1p Sec27p Sec21p Bet1p, no gene assigned.
- PAS_chr3_0197_mature [endoplasmic reticulum] -> PAS_chr3_0197_folding [endoplasmic reticulum membrane]. PAS_chr3_0197_M8_GNG_G4_mature_GLER3_final demand, no gene assigned.
- 5 H2O [cytoplasm] + 5 ATP [cytoplasm] + PAS_chr3_0338_translocate_3 [cytoplasm] -> 5 H+ [cytoplasm] + 5 Phosphate [cytoplasm] + 5 ADP [cytoplasm] + PAS_chr3_0338 [endoplasmic reticulum]. PAS_chr3_0338_Post_translation_PSTA_sec_BIP_NEFS_complex, no gene assigned.
- H2O [cytoplasm] + PAS_chr3_0338_translocate_3 [cytoplasm] -> PAS_chr3_0338 [endoplasmic reticulum] + PAS_chr3_0338_sp [endoplasmic reticulum]. PAS_chr3_0338_Signal peptidase, no gene assigned.
- PAS_chr3_0338_sp [endoplasmic reticulum] -> PAS_chr3_0338_sp [cytoplasm]. PAS_chr3_0338_export sp to cytosol, no gene assigned.
- 8 Ubiquitin_for_Transfer [cytoplasm] + PAS_chr3_0338_DSB_M9_misf_G5 [endoplasmic reticulum] -> 8 Ubiquitin [cytoplasm] + PAS_chr3_0338_DSB_M9_misf_G6 [cytoplasm]. PAS chr3 0338 DSB M9 ERADM sec Sbh1p Sss1p Ssh1p Cdc48p Ubx2p Ufd1p Npl4p complex, no gene assigned.
- PAS_chr3_0338_DSB_M9_misf_G6 [cytoplasm] -> 2 N-Acetyl-D-glucosamine 1-phosphate [cytoplasm] + 7 D-Mannose [endoplasmic reticulum] + PAS_chr3_0338_misfolding [cytoplasm]. PAS chr3 0338 DSB M9 ERAD sec Dsk2p Rad23p Png1p Uba1p complex, no gene assigned.
- PAS_chr3_0338_DSB_M8_COP_coated [endoplasmic reticulum] -> PAS_chr3_0338_DSB_M8_COP_coated [cytoplasm]. PAS_chr3_0338_DSB_M8_COPII_common_ERGLA_Sec12p_Sar1p_Sec23p_Sec24p_Erv29p COPII formation, no gene assigned.
- H2O [cytoplasm] + GTP [cytoplasm] + PAS_chr3_0338_DSB_M8_COP_coated [cytoplasm] -> H+ [cytoplasm] + Phosphate [cytoplasm] + GDP [cytoplasm] + PAS_chr3_0338_DSB_M8 [Golgi]. PAS_chr3_0338_DSB_M8_COPII_common_ERGLA_Ypt1p_Uso1p_bug1p_Bet3p_Bet5p_Trs20p_Trs23p_Trs31p_Trs33p COPII fusion, no gene assigned.
- 2 H2O [cytoplasm] + 2 GTP [cytoplasm] + PAS_chr3_0338_DSB_M8_GNG_G4_mature [Golgi] -> 2 H+ [cytoplasm] + 2 Phosphate [cytoplasm] + 2 GDP [cytoplasm] + PAS_chr3_0338_DSB_M8_GNG_G4_mature_COPI_G1 [cytoplasm]. PAS chr3 0338 DSB M8 GNG G4 mature GLER COPI formation Arf1p Gea2p Rer1p Erd2p Cop1p Sec26p Sec27p Sec21p Ret2p Sec28p Ret3p, no gene assigned.
- PAS_chr3_0338_DSB_M8_GNG_G4_mature_COPI_G1 [cytoplasm] -> PAS_chr3_0338_mature [endoplasmic reticulum]. PAS chr3 0338 DSB M8 GNG G4 mature GLER COPI uncoating and fission Rer1p Ret2p Cop1p Sec27p Sec21p Bet1p, no gene assigned.
- PAS_chr3_0338_mature [endoplasmic reticulum] -> PAS_chr3_0338_folding [endoplasmic reticulum membrane]. PAS_chr3_0338_DSB_M8_GNG_G4_mature_GLER3_final demand, no gene assigned.
- 9 H2O [cytoplasm] + 9 ATP [cytoplasm] + PAS_chr3_0343_translocate_3 [cytoplasm] -> 9 H+ [cytoplasm] + 9 Phosphate [cytoplasm] + 9 ADP [cytoplasm] + PAS_chr3_0343 [endoplasmic reticulum]. PAS_chr3_0343_Post_translation_PSTA_sec_BIP_NEFS_complex, no gene assigned.
- H2O [cytoplasm] + PAS_chr3_0343_translocate_3 [cytoplasm] -> PAS_chr3_0343 [endoplasmic reticulum] + PAS_chr3_0343_sp [endoplasmic reticulum]. PAS_chr3_0343_Signal peptidase, no gene assigned.
- PAS_chr3_0343_sp [endoplasmic reticulum] -> PAS_chr3_0343_sp [cytoplasm]. PAS_chr3_0343_export sp to cytosol, no gene assigned.
- 8 Ubiquitin_for_Transfer [cytoplasm] + PAS_chr3_0343_DSB_M9_misf_G5 [endoplasmic reticulum] -> 8 Ubiquitin [cytoplasm] + PAS_chr3_0343_DSB_M9_misf_G6 [cytoplasm]. PAS_chr3_0343_DSB_M9_Survaliancecplx formation of misfoled protein_Yos9p_Hrd1p_Hrd3p, no gene assigned.
- PAS_chr3_0343_DSB_M9_misf_G6 [cytoplasm] -> 4 N-Acetyl-D-glucosamine 1-phosphate [cytoplasm] + 14 D-Mannose [endoplasmic reticulum] + PAS_chr3_0343_misfolding [cytoplasm]. PAS chr3 0343 DSB M9 ERAD sec Dsk2p Rad23p Png1p Uba1p complex, no gene assigned.
- PAS_chr3_0343_DSB_M8_COP_coated [endoplasmic reticulum] -> PAS_chr3_0343_DSB_M8_COP_coated [cytoplasm]. PAS_chr3_0343_DSB_M8_COPII_common_ERGLA_Sec12p_Sar1p_Sec23p_Sec24p_Erv29p COPII formation, no gene assigned.
- H2O [cytoplasm] + GTP [cytoplasm] + PAS_chr3_0343_DSB_M8_COP_coated [cytoplasm] -> H+ [cytoplasm] + Phosphate [cytoplasm] + GDP [cytoplasm] + PAS_chr3_0343_DSB_M8 [Golgi]. PAS_chr3_0343_DSB_M8_COPII_common_ERGLA_Ypt1p_Uso1p_Bet3p_Bet5p_Trs20p_Trs23p_Trs31p_Trs33p COPII fusion, no gene assigned.
- 2 H2O [cytoplasm] + 2 GTP [cytoplasm] + PAS_chr3_0343_DSB_M8_GNG_G4_mature [Golgi] -> 2 H+ [cytoplasm] + 2 Phosphate [cytoplasm] + 2 GDP [cytoplasm] + PAS_chr3_0343_DSB_M8_GNG_G4_mature_COPI_G1 [cytoplasm]. PAS chr3 0343 DSB M8 GNG G4 mature GLER COPI formation Arf1p Gea2p Rer1p Erd2p Cop1p Sec26p Sec27p Sec21p Ret2p Sec28p Ret3p, no gene assigned.
- PAS_chr3_0343_DSB_M8_GNG_G4_mature_COPI_G1 [cytoplasm] -> PAS_chr3_0343_mature [endoplasmic reticulum]. PAS chr3 0343 DSB M8 GNG G4 mature GLER COPI uncoating and fission Rer1p Ret2p Cop1p Sec27p Sec21p Bet1p, no gene assigned.
- PAS_chr3_0343_mature [endoplasmic reticulum] -> PAS_chr3_0343_folding [endoplasmic reticulum membrane]. PAS_chr3_0343_DSB_M8_GNG_G4_mature_GLER3_final demand, no gene assigned.
- 16 H2O [cytoplasm] + 16 ATP [cytoplasm] + PAS_chr3_0370_translocate_3 [cytoplasm] -> 16 H+ [cytoplasm] + 16 Phosphate [cytoplasm] + 16 ADP [cytoplasm] + PAS_chr3_0370 [endoplasmic reticulum]. PAS_chr3_0370_Post_translation_PSTA_sec_BIP_NEFS_complex, no gene assigned.
- H2O [cytoplasm] + PAS_chr3_0370_translocate_3 [cytoplasm] -> PAS_chr3_0370 [endoplasmic reticulum] + PAS_chr3_0370_sp [endoplasmic reticulum]. PAS_chr3_0370_Signal peptidase, no gene assigned.
- PAS_chr3_0370_sp [endoplasmic reticulum] -> PAS_chr3_0370_sp [cytoplasm]. PAS_chr3_0370_export sp to cytosol, no gene assigned.
- 8 Ubiquitin_for_Transfer [cytoplasm] + PAS_chr3_0370_M9_misf_G5 [endoplasmic reticulum] -> 8 Ubiquitin [cytoplasm] + PAS_chr3_0370_M9_misf_G6 [cytoplasm]. PAS_chr3_0370_M9_Survaliancecplx formation of misfoled protein_Yos9p_Hrd1p_Hrd3p, no gene assigned.
- PAS_chr3_0370_M9_misf_G6 [cytoplasm] -> 2 N-Acetyl-D-glucosamine 1-phosphate [cytoplasm] + 7 D-Mannose [endoplasmic reticulum] + PAS_chr3_0370_misfolding [cytoplasm]. PAS chr3 0370 M9 ERAD sec Dsk2p Rad23p Png1p Uba1p complex, no gene assigned.
- PAS_chr3_0370_M8_COP_coated [endoplasmic reticulum] -> PAS_chr3_0370_M8_COP_coated [cytoplasm]. PAS_chr3_0370_M8_COPII_common_ERGLA_Sec12p_Sar1p_Sec23p_Sec24p_Erv29p COPII formation, no gene assigned.
- H2O [cytoplasm] + GTP [cytoplasm] + PAS_chr3_0370_M8_COP_coated [cytoplasm] -> H+ [cytoplasm] + Phosphate [cytoplasm] + GDP [cytoplasm] + PAS_chr3_0370_M8 [Golgi]. PAS_chr3_0370_M8_COPII_common_ERGLA_Ypt1p_Uso1p_bug1p_Bet3p_Bet5p_Trs20p_Trs23p_Trs31p_Trs33p COPII fusion, no gene assigned.
- PAS_chr3_0370_M8_GNG_G4_mature [Golgi] -> PAS_chr3_0370_folding [Golgi membrane]. PAS chr3 0370 M8 GNG G4 mature transportFromGolgiToOthercompartment, no gene assigned.
- 12 H2O [cytoplasm] + 12 ATP [cytoplasm] + PAS_chr3_0475_translocate_3 [cytoplasm] -> 12 H+ [cytoplasm] + 12 Phosphate [cytoplasm] + 12 ADP [cytoplasm] + PAS_chr3_0475 [endoplasmic reticulum]. PAS_chr3_0475_Post_translation_PSTA_sec_BIP_NEFS_complex, no gene assigned.
- H2O [cytoplasm] + PAS_chr3_0475_translocate_3 [cytoplasm] -> PAS_chr3_0475 [endoplasmic reticulum] + PAS_chr3_0475_sp [endoplasmic reticulum]. PAS_chr3_0475_Signal peptidase, no gene assigned.
- PAS_chr3_0475_sp [endoplasmic reticulum] -> PAS_chr3_0475_sp [cytoplasm]. PAS_chr3_0475_export sp to cytosol, no gene assigned.
- 8 Ubiquitin_for_Transfer [cytoplasm] + PAS_chr3_0475_M9_misf_G5 [endoplasmic reticulum] -> 8 Ubiquitin [cytoplasm] + PAS_chr3_0475_M9_misf_G6 [cytoplasm]. PAS chr3 0475 M9 ERADM sec Sbh1p Sss1p Ssh1p Cdc48p Ubx2p Ufd1p Npl4p complex, no gene assigned.
- PAS_chr3_0475_M9_misf_G6 [cytoplasm] -> 2 N-Acetyl-D-glucosamine 1-phosphate [cytoplasm] + 7 D-Mannose [endoplasmic reticulum] + PAS_chr3_0475_misfolding [cytoplasm]. PAS chr3 0475 M9 ERAD sec Dsk2p Rad23p Png1p Uba1p complex, no gene assigned.
- PAS_chr3_0475_M8_COP_coated [endoplasmic reticulum] -> PAS_chr3_0475_M8_COP_coated [cytoplasm]. PAS_chr3_0475_M8_COPII_common_ERGLA_Sec12p_Sar1p_Sec23p_Sec24p_Erv29p COPII formation, no gene assigned.
- H2O [cytoplasm] + GTP [cytoplasm] + PAS_chr3_0475_M8_COP_coated [cytoplasm] -> H+ [cytoplasm] + Phosphate [cytoplasm] + GDP [cytoplasm] + PAS_chr3_0475_M8 [Golgi]. PAS_chr3_0475_M8_COPII_common_ERGLA_Ypt1p_Uso1p_bug1p_Bet3p_Bet5p_Trs20p_Trs23p_Trs31p_Trs33p COPII fusion, no gene assigned.
- 2 H2O [cytoplasm] + 2 GTP [cytoplasm] + PAS_chr3_0475_M8_GNG_G4_mature [Golgi] -> 2 H+ [cytoplasm] + 2 Phosphate [cytoplasm] + 2 GDP [cytoplasm] + PAS_chr3_0475_M8_GNG_G4_mature_COPI_G1 [cytoplasm]. PAS chr3 0475 M8 GNG G4 mature GLER COPI formation Arf1p Gea2p Rer1p Erd2p Cop1p Sec26p Sec27p Sec21p Ret2p Sec28p Ret3p, no gene assigned.
- PAS_chr3_0475_M8_GNG_G4_mature_COPI_G1 [cytoplasm] -> PAS_chr3_0475_mature [endoplasmic reticulum]. PAS chr3 0475 M8 GNG G4 mature GLER COPI uncoating and fission Rer1p Ret2p Cop1p Sec27p Sec21p Bet1p, no gene assigned.
- PAS_chr3_0475_mature [endoplasmic reticulum] -> PAS_chr3_0475_folding [endoplasmic reticulum membrane]. PAS_chr3_0475_M8_GNG_G4_mature_GLER3_final demand, no gene assigned.
- 12 H2O [cytoplasm] + 12 ATP [cytoplasm] + PAS_chr3_0483_translocate_3 [cytoplasm] -> 12 H+ [cytoplasm] + 12 Phosphate [cytoplasm] + 12 ADP [cytoplasm] + PAS_chr3_0483 [endoplasmic reticulum]. PAS_chr3_0483_Post_translation_PSTA_sec_BIP_NEFS_complex, no gene assigned.
- H2O [cytoplasm] + PAS_chr3_0483_translocate_3 [cytoplasm] -> PAS_chr3_0483 [endoplasmic reticulum] + PAS_chr3_0483_sp [endoplasmic reticulum]. PAS_chr3_0483_Signal peptidase, no gene assigned.
- PAS_chr3_0483_sp [endoplasmic reticulum] -> PAS_chr3_0483_sp [cytoplasm]. PAS_chr3_0483_export sp to cytosol, no gene assigned.
- 8 Ubiquitin_for_Transfer [cytoplasm] + PAS_chr3_0483_M9_misf_G5 [endoplasmic reticulum] -> 8 Ubiquitin [cytoplasm] + PAS_chr3_0483_M9_misf_G6 [cytoplasm]. PAS chr3 0483 M9 ERADM sec Sbh1p Sss1p Ssh1p Cdc48p Ubx2p Ufd1p Npl4p complex, no gene assigned.
- PAS_chr3_0483_M9_misf_G6 [cytoplasm] -> 2 N-Acetyl-D-glucosamine 1-phosphate [cytoplasm] + 7 D-Mannose [endoplasmic reticulum] + PAS_chr3_0483_misfolding [cytoplasm]. PAS chr3 0483 M9 ERAD sec Dsk2p Rad23p Png1p Uba1p complex, no gene assigned.
- PAS_chr3_0483_M8_COP_coated [endoplasmic reticulum] -> PAS_chr3_0483_M8_COP_coated [cytoplasm]. PAS_chr3_0483_M8_COPII_common_ERGLA_Sec12p_Sar1p_Sec23p_Sec24p_Erv29p COPII formation, no gene assigned.
- H2O [cytoplasm] + GTP [cytoplasm] + PAS_chr3_0483_M8_COP_coated [cytoplasm] -> H+ [cytoplasm] + Phosphate [cytoplasm] + GDP [cytoplasm] + PAS_chr3_0483_M8 [Golgi]. PAS_chr3_0483_M8_COPII_common_ERGLA_Ypt1p_Uso1p_bug1p_Bet3p_Bet5p_Trs20p_Trs23p_Trs31p_Trs33p COPII fusion, no gene assigned.
- 2 H2O [cytoplasm] + 2 GTP [cytoplasm] + PAS_chr3_0483_M8_GNG_G4_mature [Golgi] -> 2 H+ [cytoplasm] + 2 Phosphate [cytoplasm] + 2 GDP [cytoplasm] + PAS_chr3_0483_M8_GNG_G4_mature_COPI_G1 [cytoplasm]. PAS chr3 0483 M8 GNG G4 mature GLER COPI formation Arf1p Gea2p Rer1p Erd2p Cop1p Sec26p Sec27p Sec21p Ret2p Sec28p Ret3p, no gene assigned.
- PAS_chr3_0483_M8_GNG_G4_mature_COPI_G1 [cytoplasm] -> PAS_chr3_0483_mature [endoplasmic reticulum]. PAS chr3 0483 M8 GNG G4 mature GLER COPI uncoating and fission Rer1p Ret2p Cop1p Sec27p Sec21p Bet1p, no gene assigned.
- PAS_chr3_0483_mature [endoplasmic reticulum] -> PAS_chr3_0483_folding [endoplasmic reticulum membrane]. PAS_chr3_0483_M8_GNG_G4_mature_GLER3_final demand, no gene assigned.
- 12 H2O [cytoplasm] + 12 ATP [cytoplasm] + PAS_chr3_0515_translocate_3 [cytoplasm] -> 12 H+ [cytoplasm] + 12 Phosphate [cytoplasm] + 12 ADP [cytoplasm] + PAS_chr3_0515 [endoplasmic reticulum]. PAS_chr3_0515_Post_translation_PSTA_sec_BIP_NEFS_complex, no gene assigned.
- H2O [cytoplasm] + PAS_chr3_0515_translocate_3 [cytoplasm] -> PAS_chr3_0515 [endoplasmic reticulum] + PAS_chr3_0515_sp [endoplasmic reticulum]. PAS_chr3_0515_Signal peptidase, no gene assigned.
- PAS_chr3_0515_sp [endoplasmic reticulum] -> PAS_chr3_0515_sp [cytoplasm]. PAS_chr3_0515_export sp to cytosol, no gene assigned.
- 8 Ubiquitin_for_Transfer [cytoplasm] + PAS_chr3_0515_M9_misf_G5 [endoplasmic reticulum] -> 8 Ubiquitin [cytoplasm] + PAS_chr3_0515_M9_misf_G6 [cytoplasm]. PAS chr3 0515 M9 ERADM sec Sbh1p Sss1p Ssh1p Cdc48p Ubx2p Ufd1p Npl4p complex, no gene assigned.

Subsystem: Transport